Lysine biosynthesis - Bifidobacterium breve JCM 7017
KEGG pathway bbrj00300
Organism: Bifidobacterium breve JCM 7017 (Prokaryotes > Bacteria > Actinomycetota > Bifidobacterium)
Genes are placed on KEGG's reference pathway by orthology. The organism may not use every step.
Class: Metabolism > Amino acid metabolism

[Lysine biosynthesis, succinyl-DAP pathway, aspartate => lysine (module M00016, complete in this genome)]
1. L-Aspartate => 4-Phospho-L-aspartate. ATP + L-Aspartate <=> ADP + 4-Phospho-L-aspartate (R00480, EC 2.7.2.4). Catalysed by aspartate kinase: B7017_0163.
2. 4-Phospho-L-aspartate => L-Aspartate 4-semialdehyde. L-Aspartate 4-semialdehyde + Orthophosphate + NADP+ <=> 4-Phospho-L-aspartate + NADPH + H+ (R02291, EC 1.2.1.11). Catalysed by aspartate-semialdehyde dehydrogenase: B7017_0165.
3. L-Aspartate 4-semialdehyde => (2S,4S)-4-Hydroxy-2,3,4,5-tetrahydrodipicolinate. L-Aspartate 4-semialdehyde + Pyruvate <=> (2S,4S)-4-Hydroxy-2,3,4,5-tetrahydrodipicolinate + H2O (R10147, EC 4.3.3.7). Catalysed by 4-hydroxy-tetrahydrodipicolinate synthase: B7017_0175, B7017_0463.
4. (2S,4S)-4-Hydroxy-2,3,4,5-tetrahydrodipicolinate => 2,3,4,5-Tetrahydrodipicolinate. 2,3,4,5-Tetrahydrodipicolinate + NAD+ + H2O <=> (2S,4S)-4-Hydroxy-2,3,4,5-tetrahydrodipicolinate + NADH + H+ (R04198, EC 1.17.1.8). Catalysed by 4-hydroxy-tetrahydrodipicolinate reductase: B7017_0462. Alternatively: 2,3,4,5-Tetrahydrodipicolinate + NADP+ + H2O <=> (2S,4S)-4-Hydroxy-2,3,4,5-tetrahydrodipicolinate + NADPH + H+ (R04199, EC 1.17.1.8). Catalysed by 4-hydroxy-tetrahydrodipicolinate reductase: B7017_0462.
5. 2,3,4,5-Tetrahydrodipicolinate => N-Succinyl-2-L-amino-6-oxoheptanedioate. Succinyl-CoA + 2,3,4,5-Tetrahydrodipicolinate + H2O <=> CoA + N-Succinyl-2-L-amino-6-oxoheptanedioate (R04365, EC 2.3.1.117). Catalysed by 2,3,4,5-tetrahydropyridine-2,6-dicarboxylate N-succinyltransferase: B7017_1650.
6. N-Succinyl-2-L-amino-6-oxoheptanedioate <=> N-Succinyl-LL-2,6-diaminoheptanedioate. N-Succinyl-LL-2,6-diaminoheptanedioate + 2-Oxoglutarate <=> N-Succinyl-2-L-amino-6-oxoheptanedioate + L-Glutamate (R04475, EC 2.6.1.17). Catalysed by acetylornithine/N-succinyldiaminopimelate aminotransferase: B7017_0647.
7. N-Succinyl-LL-2,6-diaminoheptanedioate => LL-2,6-Diaminoheptanedioate. N-Succinyl-LL-2,6-diaminoheptanedioate + H2O <=> Succinate + LL-2,6-Diaminoheptanedioate (R02734, EC 3.5.1.18). Catalysed by succinyl-diaminopimelate desuccinylase: B7017_1932.
8. LL-2,6-Diaminoheptanedioate <=> meso-2,6-Diaminoheptanedioate (R02735, EC 5.1.1.7). Catalysed by diaminopimelate epimerase: B7017_0608.
9. meso-2,6-Diaminoheptanedioate => L-Lysine. meso-2,6-Diaminoheptanedioate <=> L-Lysine + CO2 (R00451, EC 4.1.1.20). Catalysed by diaminopimelate decarboxylase: B7017_1949.

[Further reactions]
  meso-2,6-Diaminoheptanedioate => UDP-N-acetylmuramoyl-L-alanyl-gamma-D-glutamyl-meso-2,6-diaminopimelate. ATP + UDP-N-acetylmuramoyl-L-alanyl-D-glutamate + meso-2,6-Diaminoheptanedioate <=> ADP + Orthophosphate + UDP-N-acetylmuramoyl-L-alanyl-gamma-D-glutamyl-meso-2,6-diaminopimelate (R02788, EC 6.3.2.13). Catalysed by UDP-N-acetylmuramoyl-L-alanyl-D-glutamate--2,6-diaminopimelate ligase: B7017_1210.
  UDP-N-acetylmuramoyl-L-alanyl-gamma-D-glutamyl-meso-2,6-diaminopimelate => UDP-N-acetylmuramoyl-L-alanyl-D-glutamyl-6-carboxy-L-lysyl-D-alanyl-D-alanine. ATP + UDP-N-acetylmuramoyl-L-alanyl-gamma-D-glutamyl-meso-2,6-diaminopimelate + D-Alanyl-D-alanine <=> ADP + Orthophosphate + UDP-N-acetylmuramoyl-L-alanyl-D-glutamyl-6-carboxy-L-lysyl-D-alanyl-D-alanine (R04617, EC 6.3.2.10). Catalysed by UDP-N-acetylmuramoyl-tripeptide--D-alanyl-D-alanine ligase: B7017_1232.
  L-Homoserine <=> L-Aspartate 4-semialdehyde. L-Homoserine + NAD+ <=> L-Aspartate 4-semialdehyde + NADH + H+ (R01773, EC 1.1.1.3). Catalysed by homoserine dehydrogenase: B7017_1946.
  L-Homoserine <=> L-Aspartate 4-semialdehyde. L-Homoserine + NADP+ <=> L-Aspartate 4-semialdehyde + NADPH + H+ (R01775, EC 1.1.1.3). Catalysed by homoserine dehydrogenase: B7017_1946.

[Modules complete in this genome]
  Lysine biosynthesis, succinyl-DAP pathway, aspartate => lysine (M00016)
